One subsystem of blankName (QuantitativeBiology/ai-hackathon-humangem), a genome-scale metabolic model of Homo sapiens: 21 reactions and 21 genes.

- ATP + tRNA(tyr) + tyrosine → AMP + L-tyrosyl-tRNA(tyr) + PPi in the cytosol. L-Tyrosine:tRNA(Tyr) ligase (AMP-forming) (EC 6.1.1.1), encoded by YARS1.
- alanine + ATP + tRNA(ala) → AMP + L-alanyl-tRNA(ala) + PPi in the cytosol. L-Alanine:tRNA(Ala) ligase (AMP-forming) (EC 6.1.1.7), encoded by AARS1.
- arginine + ATP + tRNA(arg) → AMP + L-arginyl-tRNA(arg) + PPi in the cytosol. L-Arginine:tRNA(Arg) ligase (AMP-forming) (EC 6.1.1.19), encoded by RARS1.
- asparagine + ATP + tRNA(asn) → AMP + L-asparaginyl-tRNA(asn) + PPi in the cytosol. L-Asparagine:tRNA(Asn) ligase (AMP-forming) (EC 6.1.1.22), encoded by NARS1.
- aspartate + ATP + tRNA(asp) → AMP + L-aspartyl-tRNA(asp) + PPi in the cytosol. L-Aspartate:tRNA(Asp) ligase (AMP-forming) (EC 6.1.1.12), encoded by DARS1.
- ATP + cysteine + tRNA(cys) → AMP + L-cysteinyl-tRNA(cys) + PPi in the cytosol. L-Cysteine:tRNA(Cys) ligase (AMP-forming) (EC 6.1.1.16), encoded by CARS1.
- ATP + glutamine + tRNA(gln) → AMP + L-glutaminyl-tRNA(gln) + PPi in the cytosol. L-Glutamine:tRNA(Gln) ligase (AMP-forming) (EC 6.1.1.18), encoded by QARS1.
- ATP + glutamate + tRNA(glu) → AMP + L-glutamyl-tRNA(glu) + PPi in the cytosol. L-glutamate:tRNA(Glu) ligase (AMP-forming) (EC 6.1.1.17), encoded by EPRS1.
- ATP + glycine + tRNA(gly) → AMP + glycyl-tRNA(gly) + PPi in the cytosol. glycine:tRNA(Gly) ligase (AMP-forming) (EC 6.1.1.14), encoded by GARS1.
- ATP + histidine + tRNA(his) → AMP + L-histidyl-tRNA(his) + PPi in the cytosol. L-Histidine:tRNA(His) ligase (AMP-forming) (EC 6.1.1.21), encoded by HARS1.
- ATP + isoleucine + tRNA(ile) → AMP + L-isoleucyl-tRNA(ile) + PPi in the cytosol. L-Isoleucine:tRNA(Ile) ligase (AMP-forming) (EC 6.1.1.5), encoded by IARS1.
- ATP + leucine + tRNA(leu) → AMP + L-leucyl-tRNA(leu) + PPi in the cytosol. L-Leucine:tRNA(Leu) ligase (AMP-forming) (EC 6.1.1.4), encoded by LARS1.
- ATP + lysine + tRNA(lys) → AMP + L-lysyl-tRNA(lys) + PPi in the cytosol. L-lysine:tRNALys ligase (AMP-forming) (EC 6.1.1.6), encoded by KARS1.
- ATP + methionine + tRNA(met) → AMP + L-methionyl-tRNA(met) + PPi in the cytosol. L-Methionine:tRNAMet ligase (AMP-forming) (EC 6.1.1.10), encoded by MARS1.
- 10-formyl-THF + L-methionyl-tRNA(met) → N-formylmethionyl-tRNA + THF in the cytosol. 10-Formyltetrahydrofolate:L-methionyl-tRNA N-formyltransferase (EC 2.1.2.9), encoded by MTFMT.
- ATP + phenylalanine + tRNA(phe) → AMP + L-phenylalanyl-tRNA(phe) + PPi in the cytosol. L-Phenylalanine:tRNA(Ala) ligase (AMP-forming) (EC 6.1.1.20), encoded by FARSB and FARSA.
- ATP + proline + tRNA(pro) → AMP + L-prolyl-tRNA(pro) + PPi in the cytosol. L-proline:tRNA(Pro) ligase (AMP-forming) (EC 6.1.1.15), encoded by EPRS1.
- ATP + serine + tRNA(ser) → AMP + L-seryl-tRNA(ser) + PPi in the cytosol. L-Serine:tRNA(Ser) ligase (AMP-forming) (EC 6.1.1.11), encoded by SARS1.
- ATP + threonine + tRNA(thr) → AMP + L-threonyl-tRNA(thr) + PPi in the cytosol. L-Threonine:tRNA(Thr) ligase (AMP-forming) (EC 6.1.1.3), encoded by TARS1.
- ATP + tRNA(trp) + tryptophan → AMP + L-tryptophanyl-tRNA(trp) + PPi in the cytosol. L-Tryptophan -tRNA(Trp) ligase (AMP-forming) (EC 6.1.1.2), encoded by WARS1.
- ATP + tRNA(val) + valine → AMP + L-valyl-tRNA(val) + PPi in the cytosol. L-Valine:tRNAVal ligase (AMP-forming) (EC 6.1.1.9), encoded by VARS1.

Subsystem: Aminoacyl-tRNA biosynthesis